# Cardiolipin Biosynthesis CL(a-15:0/17:0/18:0/20:0) (SMP0664946)

Organism: Rattus norvegicus
Category: Metabolite Pathway / Metabolic
Propagated by homology from SMP0224434

## Summary
Cardiolipin (CL) is an important component of the inner mitochondrial membrane where it constitutes about 20% of the total lipid composition. It is essential for the optimal function of numerous enzymes that are involved in mitochondrial energy metabolism (Wikipedia). Cardiolipin biosynthesis occurs mainly in the mitochondria, but there also exists an alternative synthesis route for CDP-diacylglycerol that takes place in the endoplasmic reticulum. This second route may supplement this pathway. All membrane-localized enzymes are coloured dark green in the image. First, dihydroxyacetone phosphate (or glycerone phosphate) from glycolysis is used by the cytosolic enzyme glycerol-3-phosphate dehydrogenase [NAD(+)] to synthesize sn-glycerol 3-phosphate. Second, the mitochondrial outer membrane enzyme glycerol-3-phosphate acyltransferase esterifies an acyl-group to the sn-1 position of sn-glycerol 3-phosphate to form 1-acyl-sn-glycerol 3-phosphate (lysophosphatidic acid or LPA). Third, the enzyme 1-acyl-sn-glycerol-3-phosphate acyltransferase converts LPA into phosphatidic acid (PA or 1,2-diacyl-sn-glycerol 3-phosphate) by esterifying an acyl-group to the sn-2 position of the glycerol backbone. PA is then transferred to the inner mitochondrial membrane to continue cardiolipin synthesis. Fourth, magnesium-dependent phosphatidate cytidylyltransferase catalyzes the conversion of PA into CDP-diacylglycerol. Fifth, CDP-diacylglycerol--glycerol-3-phosphate 3-phosphatidyltransferase synthesizes phosphatidylglycerophosphate (PGP). Sixth, phosphatidylglycerophosphatase and protein-tyrosine phosphatase dephosphorylates PGP to form phosphatidylglycerol (PG). Last, cardiolipin synthase catalyzes the synthesis of cardiolipin by transferring a phosphatidyl group from a second CDP-diacylglycerol to PG. It requires a divalent metal cation cofactor.

## References
PMID 15057822, PMID 22673903, PMID 15489334, PMID 15632090